A KEGG organism pathway
Organism: Bacillus velezensis TrigoCor1448 (Prokaryotes > Bacteria > Bacilli > Bacillus)
Projected from a reference pathway through KEGG orthologs, so not all of it need apply to this organism.

[Reaction sequence 1 (genes listed for only part of it)]
(1) Acetyl-CoA <=> Acetoacetyl-CoA. 2 Acetyl-CoA <=> CoA + Acetoacetyl-CoA (R00238, EC 2.3.1.9). Catalysed by acetyl-CoA C-acetyltransferase: AJ82_05925, AJ82_12710.
(2) Acetoacetyl-CoA + Acetyl-CoA => (S)-3-Hydroxy-3-methylglutaryl-CoA. Reaction R01978. No gene is listed for this step.
(3) (S)-3-Hydroxy-3-methylglutaryl-CoA => Acetoacetate + Acetyl-CoA. (S)-3-Hydroxy-3-methylglutaryl-CoA <=> Acetyl-CoA + Acetoacetate (R01360, EC 4.1.3.4). Catalysed by hydroxymethylglutaryl-CoA lyase: AJ82_10420.
(4) Acetoacetate <=> (R)-3-Hydroxybutanoate. (R)-3-Hydroxybutanoate + NAD+ <=> Acetoacetate + NADH + H+ (R01361, EC 1.1.1.30). Catalysed by 3-hydroxybutyrate dehydrogenase: AJ82_10345, AJ82_21340.
(5) From the product of step 3: Acetoacetate => Acetone. Acetoacetate <=> Acetone + CO2 (R01366, EC 4.1.1.4). Catalysed by acetoacetate decarboxylase: AJ82_16990.

[Reaction sequence 2 (genes listed for only part of it)]
(1) L-Glutamate => 4-Aminobutanoate. Reaction R00261. No gene is listed for this step.
(2) 4-Aminobutanoate <=> Succinate semialdehyde. 4-Aminobutanoate + 2-Oxoglutarate <=> Succinate semialdehyde + L-Glutamate (R01648, EC 2.6.1.19). Catalysed by 4-aminobutyrate aminotransferase / (S)-3-amino-2-methylpropionate transaminase / 5-aminovalerate transaminase: AJ82_02285.
(3) Succinate semialdehyde => Succinate. Succinate semialdehyde + NAD+ + H2O <=> Succinate + NADH + H+ (R00713, EC 1.2.1.16). Catalysed by succinate-semialdehyde dehydrogenase / glutarate-semialdehyde dehydrogenase: gabD (AJ82_02290). Alternatively: Succinate semialdehyde + NADP+ + H2O <=> Succinate + NADPH + H+ (R00714, EC 1.2.1.16, 1.2.1.79). Catalysed by succinate-semialdehyde dehydrogenase / glutarate-semialdehyde dehydrogenase: gabD.

[Further reactions]
- Acetoacetate <=> Acetoacetyl-CoA. Succinyl-CoA + Acetoacetate <=> Succinate + Acetoacetyl-CoA (R00410, EC 2.8.3.5). Catalysed by 3-oxoacid CoA-transferase subunit A: AJ82_10355; 3-oxoacid CoA-transferase subunit B: AJ82_10350.
- Acetoacetyl-CoA <=> Acetoacetate. Acetoacetyl-CoA + Acetate <=> Acetoacetate + Acetyl-CoA (R01359, EC 2.8.3.8). Catalysed by acetate CoA/acetoacetate CoA-transferase alpha subunit: AJ82_11100; acetate CoA/acetoacetate CoA-transferase beta subunit: AJ82_11095.
- Succinate <=> Fumarate. Quinone + Succinate <=> Hydroquinone + Fumarate (R02164, EC 1.3.5.1). Catalysed by succinate dehydrogenase flavoprotein subunit: sdhA (AJ82_14405); succinate dehydrogenase iron-sulfur subunit: sdhB (AJ82_14400); succinate dehydrogenase cytochrome b subunit: AJ82_14410.
- (R)-Malate <=> Pyruvate. (R)-Malate + NAD+ <=> Pyruvate + CO2 + NADH + H+ (R00215, EC 1.1.1.83). Catalysed by tartrate dehydrogenase/decarboxylase / D-malate dehydrogenase: AJ82_03395.
- Pyruvate => (S)-2-Acetolactate. (S)-2-Acetolactate + CO2 <=> 2 Pyruvate (R00226, EC 2.2.1.6). Catalysed by acetolactate synthase I/II/III large subunit: AJ82_14320, AJ82_18740; acetolactate synthase I/III small subunit: AJ82_14315.
- (S)-2-Acetolactate => (R)-Acetoin. (S)-2-Acetolactate <=> (R)-Acetoin + CO2 (R02948, EC 4.1.1.5). Catalysed by acetolactate decarboxylase: AJ82_18735.
- (R)-Acetoin <=> (R,R)-Butane-2,3-diol. (R,R)-Butane-2,3-diol + NAD+ <=> (R)-Acetoin + NADH + H+ (R02946, EC 1.1.1.4). Catalysed by (R,R)-butanediol dehydrogenase / meso-butanediol dehydrogenase / diacetyl reductase: AJ82_01160, AJ82_03695.
- Diacetyl => (R)-Acetoin. (R)-Acetoin + NAD+ <=> Diacetyl + NADH + H+ (R02855, EC 1.1.1.303). Catalysed by (R,R)-butanediol dehydrogenase / meso-butanediol dehydrogenase / diacetyl reductase: AJ82_01160, AJ82_03695.
- Butanoyl-CoA <=> Butanoylphosphate. Butanoyl-CoA + Orthophosphate <=> CoA + Butanoylphosphate (R01174, EC 2.3.1.19). Catalysed by phosphate butyryltransferase: AJ82_12670.
- Butanoyl-CoA <=> Butanoic acid. Butanoyl-CoA + Acetate <=> Butanoic acid + Acetyl-CoA (R01179, EC 2.8.3.8). Catalysed by acetate CoA/acetoacetate CoA-transferase alpha subunit: AJ82_11100; acetate CoA/acetoacetate CoA-transferase beta subunit: AJ82_11095.
- Butanoic acid <=> Butanoylphosphate. ATP + Butanoic acid <=> ADP + Butanoylphosphate (R01688, EC 2.7.2.7). Catalysed by butyrate kinase: AJ82_12660.
- Crotonoyl-CoA <=> (S)-3-Hydroxybutanoyl-CoA. (S)-3-Hydroxybutanoyl-CoA <=> Crotonoyl-CoA + H2O (R03026, EC 4.2.1.150). Catalysed by short-chain-enoyl-CoA hydratase: AJ82_10415.
- (S)-3-Hydroxybutanoyl-CoA <=> Acetoacetyl-CoA. (S)-3-Hydroxybutanoyl-CoA + NAD+ <=> Acetoacetyl-CoA + NADH + H+ (R01975, EC 1.1.1.35). Catalysed by 3-hydroxyacyl-CoA dehydrogenase: AJ82_16950.
- (S)-3-Hydroxybutanoyl-CoA <=> Acetoacetyl-CoA. (S)-3-Hydroxybutanoyl-CoA + NADP+ <=> Acetoacetyl-CoA + NADPH + H+ (R01976, EC 1.1.1.157). Catalysed by 3-hydroxybutyryl-CoA dehydrogenase: AJ82_12705.
- meso-2,3-Butanediol <=> (S)-Acetoin. meso-2,3-Butanediol + NAD+ <=> (S)-Acetoin + NADH + H+ (R10504, EC 1.1.1.-). Catalysed by (R,R)-butanediol dehydrogenase / meso-butanediol dehydrogenase / diacetyl reductase: AJ82_01160, AJ82_03695.

[Compounds on the reference map, across all species]
Pyruvate; Acetyl-CoA; L-Glutamate; 2-Oxoglutarate; Succinate; Succinyl-CoA; Fumarate; Methanol; Butanoyl-CoA; Acetoacetate; Acetone; Succinate semialdehyde; Butanoic acid; Acetoacetyl-CoA; 4-Aminobutanoate; (S)-3-Hydroxy-3-methylglutaryl-CoA; (R)-Malate; Diacetyl; (R)-Acetoin; Crotonoyl-CoA; 4-Hydroxybutanoic acid; (R)-3-Hydroxybutanoate; (S)-3-Hydroxybutanoyl-CoA; Maleic acid; Butanal; (S)-Acetoin; Propan-2-ol; Vinylacetyl-CoA; Glutaconyl-1-CoA; Butanoylphosphate; 2-Hydroxyglutarate; (R,R)-Butane-2,3-diol; (S,S)-Butane-2,3-diol; 2-Hydroxyglutaryl-CoA; (R)-3-Hydroxybutanoyl-CoA; (R)-3-((R)-3-Hydroxybutanoyloxy)butanoate; (S)-2-Acetolactate; 1-Butanol; Poly-beta-hydroxybutyrate; 3-Butynoate; 3-Butyn-1-al; 3-Butyn-1-ol; 4-Hydroxybutyryl-CoA; Methyl acetate; meso-2,3-Butanediol; Propane; Butane

The pathway described above: Butanoate metabolism - Bacillus velezensis TrigoCor1448
KEGG pathway bamt00650
Class: Metabolism > Carbohydrate metabolism

[Related pathways]
- Glycolysis / Gluconeogenesis; Citrate cycle (TCA cycle); Alanine, aspartate and glutamate metabolism; Arginine and proline metabolism; Pyruvate metabolism; Vitamin B6 metabolism
